Reactions with no subsystem in Homo sapiens
Subsystem of reconB (resendislab/Modeling_Heterogeneity_Cancer_Metabolism_MICOM), a genome-scale metabolic model of Homo sapiens. It holds 119 reactions and 28 genes.

1. EX_34hpp_b
   3-(4-hydroxyphenyl)pyruvate →  (boundary)

2. EX_Lcystin_b
   L-cystine →  (boundary)

3. EX_abt_b
   L-arabinitol →  (boundary)

4. EX_ac_b
   acetate →  (boundary)

5. EX_acac_b
   acetoacetate →  (boundary)

6. EX_acald_b
   acetaldehyde →  (boundary)

7. EX_acetone_b
   Acetone →  (boundary)

8. EX_aicar_b
   5-amino-1-(5-phospho-D-ribosyl)imidazole-4-carboxamide(2-) →  (boundary)

9. EX_ala_L_b
   L-alanine ⇌  (boundary)

10. EX_anth_b
   anthranilate →  (boundary)

11. EX_arg_L_b
   L-argininium(1+) ⇌  (boundary)

12. EX_asp_L_b
   L-aspartate(1-) ⇌  (boundary)

13. EX_atp_b
   ATP(4-) →  (boundary)

14. EX_ca2_b
   calcium(2+) ⇌  (boundary)

15. EX_cbasp_b
   N-carbamoyl-L-aspartate(2-) →  (boundary)

16. EX_chol_b
   choline ⇌  (boundary)

17. EX_chsterol_b
   cholesterol →  (boundary)

18. EX_citr_L_b
   L-citrulline →  (boundary)

19. EX_cl_b
   chloride ⇌  (boundary)

20. EX_co2_b
   CO2 →  (boundary)

21. EX_cys_L_b
   L-cysteine ⇌  (boundary)

22. EX_datp_b
   dATP(4-) →  (boundary)

23. EX_dctp_b
   dCTP →  (boundary)

24. EX_dgtp_b
   dGTP →  (boundary)

25. EX_drib_b
   2-deoxy-D-ribose →  (boundary)

26. EX_dttp_b
   dTTP(4-) →  (boundary)

27. EX_fol_b
   folic acid ⇌  (boundary)

28. EX_for_b
   formate →  (boundary)

29. EX_fum_b
   fumarate(2-) →  (boundary)

30. EX_gal_b
   D-galactose ⇌  (boundary)

31. EX_glc_D_b
   D-glucopyranose →  (boundary)

32. EX_gln_L_b
   L-glutamine →  (boundary)

33. EX_glu_L_b
   L-glutamate(1-) ⇌  (boundary)

34. EX_gly_b
   glycine ⇌  (boundary)

35. EX_glyb_b
   glycine betaine →  (boundary)

36. EX_glyc3p_b
   sn-glycerol 3-phosphate(2-) →  (boundary)

37. EX_h2o2_b
   hydrogen peroxide →  (boundary)

38. EX_h2o_b
   H2O →  (boundary)

39. EX_h_b
   H+ →  (boundary)

40. EX_hco3_b
   hydrogencarbonate →  (boundary)

41. EX_hdcea_b
   palmitoleate →  (boundary)

42. EX_his_L_b
   L-histidine ⇌  (boundary)

43. EX_hista_b
   histaminium →  (boundary)

44. EX_ile_L_b
   L-isoleucine ⇌  (boundary)

45. EX_inost_b
   myo-inositol ⇌  (boundary)

46. EX_leu_L_b
   L-leucine ⇌  (boundary)

47. EX_lys_L_b
   L-lysinium(1+) ⇌  (boundary)

48. EX_mal_L_b
   (S)-malate(2-) →  (boundary)

49. EX_met_L_b
   L-methionine ⇌  (boundary)

50. EX_mthgxl_b
   methylglyoxal →  (boundary)

51. EX_na1_b
   sodium(1+) ⇌  (boundary)

52. EX_ncam_b
   nicotinamide ⇌  (boundary)

53. EX_nh4_b
   ammonium →  (boundary)

54. EX_o2_b
   dioxygen ⇌  (boundary)

55. EX_orot_b
   orotate →  (boundary)

56. EX_oxa_b
   oxalate(2-) →  (boundary)

57. EX_pglyc_hs_b
   phosphatidylglycerol(1-) →  (boundary)

58. EX_phe_L_b
   L-phenylalanine ⇌  (boundary)

59. EX_pi_b
   phosphate ⇌  (boundary)

60. EX_pnto_R_b
   pantothenic acid ⇌  (boundary)

61. EX_ppa_b
   propionate →  (boundary)

62. EX_pro_L_b
   L-proline →  (boundary)

63. EX_pydxn_b
   pyridoxine ⇌  (boundary)

64. EX_pyr_b
   pyruvate ⇌  (boundary)

65. EX_ribflv_b
   riboflavin ⇌  (boundary)

66. EX_ser_L_b
   L-serine ⇌  (boundary)

67. EX_slfcys_b
   S-sulfo-L-cysteine →  (boundary)

68. EX_so4_b
   sulfate ⇌  (boundary)

69. EX_spc_hs_b
   sphingosylphosphocholine acid →  (boundary)

70. EX_succ_b
   succinate(2-) →  (boundary)

71. EX_taur_b
   taurine →  (boundary)

72. EX_thm_b
   thiamine(1+) ⇌  (boundary)

73. EX_thr_L_b
   L-threonine ⇌  (boundary)

74. EX_trp_L_b
   L-tryptophan ⇌  (boundary)

75. EX_tyr_L_b
   L-tyrosine ⇌  (boundary)

76. EX_urea_b
   Urea →  (boundary)

77. EX_utp_b
   UTP(4-) →  (boundary)

78. EX_val_L_b
   L-valine ⇌  (boundary)

79. EX_whhdca_b
   16-hydroxypalmitate →  (boundary)

80. EX_xmp_b
   5'-xanthylate(2-) →  (boundary)

81. R group phosphotase 3 (R_group_phosphotase_3)
   ATP(4-) + coenzyme A(4-) + fatty acid anion + 4 H+ → AMP(2-) + diphosphate(3-) + fatty acyl-CoA  (cytoplasm)

82. UTP:Sedoheptulose 7-phosphate 1-phosphotransferase EC:2.7.1.11 (r0409)
   UTP(4-) + sedoheptulose 7-phosphate(2-) ⇌ H+ + UDP(3-) + sedoheptulose 1,7-bisphosphate(4-)  (cytoplasm)
   Evidence: PMID 11945275

83. Sedoheptulose 1,7-bisphosphate D-glyceraldehyde-3-phosphate-lyase Carbon fixation EC:4.1.2.13 (r0407)
   sedoheptulose 1,7-bisphosphate(4-) ⇌ glycerone phosphate(2-) + D-erythrose 4-phosphate(2-)  (cytoplasm)
   Genes: ALDOA [HGNC:414] or ALDOB [HGNC:417] or ALDOC [HGNC:418]
   Evidence: PMID 10214945, 2198022, 4052378, 4084320, 6952783

84. oxaloacetate decarboxylase (OAADC), EC 1.1.1.38, 1.1.1.40, 4.1.1.3
   H+ + oxaloacetate(2-) → pyruvate + CO2  (cytoplasm)

85. puryvate transport by SMCT1 (PYRSMCT1)
   sodium(1+) [extracellular space] + pyruvate [extracellular space] ⇌ sodium(1+) [cytoplasm] + pyruvate [cytoplasm]
   Genes: SLC5A8 [HGNC:19119]
   Evidence: PMID 14966140, 24653705
   Note: Na coupled transport of pyruvate, lactate, and short chain fatty acids, i.e., acetate, propionate, and butyrate mediated by SMCT1

86. cysteine transport by SNAT4 (CYSSNAT4te)
   sodium(1+) [extracellular space] + L-cysteine [extracellular space] ⇌ sodium(1+) [cytoplasm] + L-cysteine [cytoplasm]
   Genes: SLC38A4 [HGNC:14679]
   Evidence: PMID 12845534, 16148032, 16621896, 18195088, 19015196, 20304764, 24653705
   Note: Symport (Na+ dependant) transport

87. protein component of biomass (biomass_protein)
   0.71619 L-alanine + 0.508867 L-argininium(1+) + 0.395779 L-asparagine + 0.499448 L-aspartate(1-) + 0.0659646 L-cysteine + 0.461756 L-glutamine + 0.546558 L-glutamate(1-) + 0.7633 glycine + 0.179051 L-histidine + 0.405212 L-isoleucine + 0.77272 L-leucine + 0.838683 L-lysinium(1+) + 0.216742 L-methionine + 0.367521 L-phenylalanine + 0.584249 L-proline + 0.555992 L-serine + 0.442904 L-threonine + 0.018847 L-tryptophan + 0.226161 L-tyrosine + 0.499448 L-valine + 29.2504 ATP(4-) + 29.2504 H2O → protein component of biomass + 29.2504 ADP(3-) + 29.2504 phosphate + 29.2504 H+  (cytoplasm)
   Evidence: PMID 23455439

88. phosphoribosylaminoimidazole carboxylase / phosphoribosylaminoimidazolesuccinocarboxamide synthase (AIRCr_PRASCS)
   CO2 + 5-amino-1-(5-phosphonato-D-ribosyl)imidazol-3-ium + ATP(4-) + L-aspartate(1-) ⇌ 2 H+ + ADP(3-) + phosphate + SAICAR(4-)  (cytoplasm)
   Genes: PAICS [HGNC:8587]

89. Generic human biomass reaction (biomass_reaction)
   0.706 protein component of biomass + 0.014 DNA component of biomass + 0.058 RNA component of biomass + 0.071 carbohydrate component of biomass + 0.097 lipid component of biomass + 0.054 other component of biomass → Biomass: total  (cytoplasm)
   Evidence: PMID 23455439

90. isoleucine transport by B0AT2 (ILEB0AT2tc)
   sodium(1+) [extracellular space] + L-isoleucine [extracellular space] ⇌ sodium(1+) [cytoplasm] + L-isoleucine [cytoplasm]
   Evidence: PMID 16540203, 21521612, 21568940, 24653705
   Note: B0AT2 transports large neutral amino acids and proline in symport with 1Na+ and is only weakly chloride-dependent. Mediates symport mechanism, associated with major depression. Substrates include proline, leucine, valine, isoleucine, methionine.

91. leucine transport by B0AT2 (LEUB0AT2tc)
   sodium(1+) [extracellular space] + L-leucine [extracellular space] ⇌ sodium(1+) [cytoplasm] + L-leucine [cytoplasm]
   Evidence: PMID 16540203, 21521612, 21568940, 24653705
   Note: B0AT2 transports large neutral amino acids and proline in symport with 1Na+ and is only weakly chloride-dependent. Mediates symport mechanism, associated with major depression. Substrates include proline, leucine, valine, isoleucine, methionine.

92. methionine transport by B0AT2 (METB0AT2tc)
   sodium(1+) [extracellular space] + L-methionine [extracellular space] ⇌ sodium(1+) [cytoplasm] + L-methionine [cytoplasm]
   Genes: SLC38A4 [HGNC:14679]
   Evidence: PMID 12845534, 16148032, 16540203, 16621896, 18195088, 19015196, 20304764, 21521612, 21568940, 24653705
   Note: B0AT2 transports large neutral amino acids and proline in symport with 1Na+ and is only weakly chloride-dependent. Mediates symport mechanism, associated with major depression. Substrates include proline, leucine, valine, isoleucine, methionine. Symport (Na+ dependant) transport

93. propionate transport by SMCT1 (PPASMCT1)
   sodium(1+) [extracellular space] + propionate [extracellular space] ⇌ sodium(1+) [cytoplasm] + propionate [cytoplasm]
   Genes: SLC5A8 [HGNC:19119]
   Evidence: PMID 14966140, 24653705
   Note: Na coupled transport of pyruvate, lactate, and short chain fatty acids, i.e., acetate, propionate, and butyrate mediated by SMCT1

94. valine transport by B0AT2 (VALB0AT2tc)
   sodium(1+) [extracellular space] + L-valine [extracellular space] ⇌ sodium(1+) [cytoplasm] + L-valine [cytoplasm]
   Evidence: PMID 16540203, 21521612, 21568940, 24653705
   Note: B0AT2 transports large neutral amino acids and proline in symport with 1Na+ and is only weakly chloride-dependent. Mediates symport mechanism, associated with major depression. Substrates include proline, leucine, valine, isoleucine, methionine.

95. Fumarate transport (fumt)
   fumarate(2-) [extracellular space] ⇌ fumarate(2-) [cytoplasm]

96. Xanthosine 5-phosphate transport (xmpt)
   5'-xanthylate(2-) [extracellular space] ⇌ 5'-xanthylate(2-) [cytoplasm]

97. DNA component of biomass (biomass_DNA)
   0.941643 dATP(4-) [nucleus] + 0.674429 dCTP [nucleus] + 0.707 dGTP [nucleus] + 0.935071 dTTP(4-) [nucleus] → DNA component of biomass [cytoplasm]
   Evidence: PMID 23455439

98. RNA component of biomass (biomass_RNA)
   0.925862 ATP(4-) + 0.673034 CTP(4-) + 0.622707 GTP(4-) + 0.921483 UTP(4-) → RNA component of biomass  (cytoplasm)
   Evidence: PMID 23455439

99. carbohydrate component of biomass (biomass_carbohydrate)
   3.87592 D-glucopyranose 6-phosphate(2-) → carbohydrate component of biomass  (cytoplasm)
   Evidence: PMID 23455439

100. lipid component of biomass (biomass_lipid)
   0.21032 cholesterol + 0.120186 cardiolipin + 0.240361 1-phosphatidyl-1D-myo-inositol(1-) + 1.59237 phosphatidylcholine + 0.570866 phosphatidylethanolamine + 0.0300412 phosphatidylglycerol(1-) + 0.180268 sphingomyelin d18:1(1+) + 0.0600928 phosphatidyl-L-serine(1-) → lipid component of biomass  (cytoplasm)
   Evidence: PMID 23455439

101. transport of alanine  via PAT4 (ALAPAT4te)
   L-alanine [extracellular space] ⇌ L-alanine [cytoplasm]
   Genes: SLC36A4 [HGNC:19660]
   Evidence: PMID 16415531, 21097500, 21501141, 24653705
   Note: PAT4 is a high-affinity/low-capacity non-proton-coupled amino acid transporter, ubiquitously expressed. Mediates facilitated diffusion mechanism for proline, tryptophan, alanine.

102. folate transport by OATS (FOLOAT2tc)
   folic acid [extracellular space] + sulfate [cytoplasm] ⇌ folic acid [cytoplasm] + sulfate [extracellular space]
   Genes: SLC22A7 [HGNC:10971] or SLC22A8 [HGNC:10972] or SLC22A11 [HGNC:18120]
   Evidence: PMID 12852262, 11826280, 21568705, 24653705
   Note: OAT2, 3 & 4 differ from OAT1 in their counter ion (possible candidiates are glutathione or sulphate) and are sodium independant. OATs have affinity for folate, comparable to reduced folate carrier in live and kidney, also cancer cells (PMID: 12852262).

103. folate transport by OATP (FOLOATPtc)
   folic acid [extracellular space] + hydrogencarbonate [cytoplasm] ⇌ folic acid [cytoplasm] + hydrogencarbonate [extracellular space]
   Genes: SLCO1A2 [HGNC:10956] or SLCO1B1 [HGNC:10959]
   Evidence: PMID 9334206, 14576850, 21568705, 24653705
   Note: precise transport mechanism of human OATPs have not been elucidated, although, in rats bicarbonate exchange has been shown in vitro experiments (PMID: 9334206), however, suggested to be organic anion antiporter, with bicarbonate and statins (Russel, F. G. M. (2010). Transporters: Importance in Drug Absorption, Distribution, and Removal, Enzyme- and Transporter-Based Drug-Drug Interactions. K. S. Pang, A. D. Rodrigues and R. M. Peter, Springer New York: 27-49.).

104. Carbonic acid hydro-lyase Nitrogen metabolism EC:4.2.1.1 (r1418)
   H+ + hydrogencarbonate ⇌ H2O + CO2  (extracellular space)
   Genes: CA1 [HGNC:1368] or CA12 [HGNC:1371] or CA14 [HGNC:1372] or CA2 [HGNC:1373] or CA4 [HGNC:1375] or CA6 [HGNC:1380] or CA7 [HGNC:1381] or CA8 [HGNC:1382] or CA9 [HGNC:1383] or CA13 [HGNC:14914]
   Evidence: PMID 10938543, 11493685, 12713833, 12747791, 14640555, 17259996, 17504134, 17826101, 7011879, 7672338

105. palmitate transport by FATP (PMTFATPtc)
   ATP(4-) [cytoplasm] + coenzyme A(4-) [cytoplasm] + palmitate [extracellular space] → AMP(2-) [cytoplasm] + diphosphate(3-) [cytoplasm] + palmitoyl-CoA(4-) [cytoplasm]
   Evidence: PMID 10873384, 12856180, 12937175, 15897321, 17164224, 20086080, 24653705
   Note: FATP1 has an intrinsic acyl-CoA synthetase activity with broad specificity for both long and very long chain fatty acids, including C18:1, C20:4, C16:0, C24:0. Uptake of short chain fatty acid such as C4:0 or C8:0 is unaffected by FATP expression, while uptake of C16:0 ans C18:0 is robustly enhanced.

106. C160 transport into the mitochondria (C60CRNt)
   O-hexanoylcarnitine [cytoplasm] → O-hexanoylcarnitine [mitochondrion]
   Genes: SLC25A20 [HGNC:1421]

107. carnitine O-hexanoyl transferase (C60CPT2)
   coenzyme A(4-) + O-hexanoylcarnitine → (R)-carnitine + hexanoyl-CoA(4-)  (mitochondrion)
   Genes: CPT2 [HGNC:2330]

108. chloride transport by CFTR (CLCFTRte)
   chloride [cytoplasm] ⇌ chloride [extracellular space]
   Genes: CFTR [HGNC:1884]
   Evidence: PMID 16113406, 17021796, 23378596, 24653705
   Note: "The molecular details of the allosteric transitions are not well understood but there is no convincing evidence that ATP hydrolysis serves as an energy source for gating. Rather structural coupling better describes the relationship between ligand binding and transition to the open-state configuration than the involvement of any chemical transformation including ATP hydrolysis. Functionally, the membrane translocation process it mediates, the passive bidirectional diffusion of small inorganic anions. Phosphorylation of the R domain enhances its interaction with other domains, particularly thos

109. glutamate transport by B0AT3 (GLUB0AT3tc)
   sodium(1+) [extracellular space] + chloride [extracellular space] + L-glutamate(1-) [extracellular space] → sodium(1+) [cytoplasm] + chloride [cytoplasm] + L-glutamate(1-) [cytoplasm]
   Genes: SLC6A18 [HGNC:26441] and CLTRN [HGNC:29437]
   Evidence: PMID 15804236, 18400692, 19472175, 19478081, 24653705
   Note: We show in this study that the product of Slc6a18 called XT2 is a Na+- and Cl dependent neutral amino acid transporter and displays, compared with B0AT1, a lower K0.5 and a different substrate selectivity. Because of its broad transport selectivity for neutral amino acids, we suggest that it be renamed B0AT3. Exclusive to kidney, responsible for re-absorption of neutral amino acids (gly, ala, val, leu, ile, met, ser, cys, asn, gln, phe, tyr, trp, arg, glu).

110. iso-leucine transport by B0AT3 (ILEB0AT3tc)
   sodium(1+) [extracellular space] + chloride [extracellular space] + L-isoleucine [extracellular space] → sodium(1+) [cytoplasm] + chloride [cytoplasm] + L-isoleucine [cytoplasm]
   Genes: SLC6A18 [HGNC:26441] and CLTRN [HGNC:29437]
   Evidence: PMID 15804236, 18400692, 19472175, 19478081, 24653705
   Note: We show in this study that the product of Slc6a18 called XT2 is a Na+- and Cl dependent neutral amino acid transporter and displays, compared with B0AT1, a lower K0.5 and a different substrate selectivity. Because of its broad transport selectivity for neutral amino acids, we suggest that it be renamed B0AT3. Exclusive to kidney, responsible for re-absorption of neutral amino acids (gly, ala, val, leu, ile, met, ser, cys, asn, gln, phe, tyr, trp, arg, glu).

111. leucine transport by B0AT3 (LEUB0AT3tc)
   sodium(1+) [extracellular space] + chloride [extracellular space] + L-leucine [extracellular space] → sodium(1+) [cytoplasm] + chloride [cytoplasm] + L-leucine [cytoplasm]
   Genes: SLC6A18 [HGNC:26441] and CLTRN [HGNC:29437]
   Evidence: PMID 15804236, 18400692, 19472175, 19478081, 24653705
   Note: We show in this study that the product of Slc6a18 called XT2 is a Na+- and Cl dependent neutral amino acid transporter and displays, compared with B0AT1, a lower K0.5 and a different substrate selectivity. Because of its broad transport selectivity for neutral amino acids, we suggest that it be renamed B0AT3. Exclusive to kidney, responsible for re-absorption of neutral amino acids (gly, ala, val, leu, ile, met, ser, cys, asn, gln, phe, tyr, trp, arg, glu).

112. methionine transport by B0AT3 (METB0AT3tc)
   sodium(1+) [extracellular space] + chloride [extracellular space] + L-methionine [extracellular space] → sodium(1+) [cytoplasm] + chloride [cytoplasm] + L-methionine [cytoplasm]
   Genes: SLC6A18 [HGNC:26441] and CLTRN [HGNC:29437]
   Evidence: PMID 15804236, 18400692, 19472175, 19478081, 24653705
   Note: We show in this study that the product of Slc6a18 called XT2 is a Na+- and Cl dependent neutral amino acid transporter and displays, compared with B0AT1, a lower K0.5 and a different substrate selectivity. Because of its broad transport selectivity for neutral amino acids, we suggest that it be renamed B0AT3. Exclusive to kidney, responsible for re-absorption of neutral amino acids (gly, ala, val, leu, ile, met, ser, cys, asn, gln, phe, tyr, trp, arg, glu).

113. phenylalanine transport by B0AT3 (PHEB0AT3tc)
   sodium(1+) [extracellular space] + chloride [extracellular space] + L-phenylalanine [extracellular space] → sodium(1+) [cytoplasm] + chloride [cytoplasm] + L-phenylalanine [cytoplasm]
   Genes: SLC6A18 [HGNC:26441] and CLTRN [HGNC:29437]
   Evidence: PMID 15804236, 18400692, 19472175, 19478081, 24653705
   Note: We show in this study that the product of Slc6a18 called XT2 is a Na+- and Cl dependent neutral amino acid transporter and displays, compared with B0AT1, a lower K0.5 and a different substrate selectivity. Because of its broad transport selectivity for neutral amino acids, we suggest that it be renamed B0AT3. Exclusive to kidney, responsible for re-absorption of neutral amino acids (gly, ala, val, leu, ile, met, ser, cys, asn, gln, phe, tyr, trp, arg, glu).

114. serine transport by B0AT3 (SERB0AT3tc)
   sodium(1+) [extracellular space] + chloride [extracellular space] + L-serine [extracellular space] → sodium(1+) [cytoplasm] + chloride [cytoplasm] + L-serine [cytoplasm]
   Genes: SLC6A18 [HGNC:26441] and CLTRN [HGNC:29437]
   Evidence: PMID 15804236, 18400692, 19472175, 19478081, 24653705
   Note: We show in this study that the product of Slc6a18 called XT2 is a Na+- and Cl dependent neutral amino acid transporter and displays, compared with B0AT1, a lower K0.5 and a different substrate selectivity. Because of its broad transport selectivity for neutral amino acids, we suggest that it be renamed B0AT3. Exclusive to kidney, responsible for re-absorption of neutral amino acids (gly, ala, val, leu, ile, met, ser, cys, asn, gln, phe, tyr, trp, arg, glu).

115. tyrptophan transport by B0AT3 (TRPB0AT3tc)
   sodium(1+) [extracellular space] + chloride [extracellular space] + L-tryptophan [extracellular space] → sodium(1+) [cytoplasm] + chloride [cytoplasm] + L-tryptophan [cytoplasm]
   Genes: SLC6A18 [HGNC:26441] and CLTRN [HGNC:29437]
   Evidence: PMID 15804236, 18400692, 19472175, 19478081, 24653705
   Note: We show in this study that the product of Slc6a18 called XT2 is a Na+- and Cl dependent neutral amino acid transporter and displays, compared with B0AT1, a lower K0.5 and a different substrate selectivity. Because of its broad transport selectivity for neutral amino acids, we suggest that it be renamed B0AT3. Exclusive to kidney, responsible for re-absorption of neutral amino acids (gly, ala, val, leu, ile, met, ser, cys, asn, gln, phe, tyr, trp, arg, glu).

116. tyrosine transport by B0AT3 (TYRB0AT3tc)
   sodium(1+) [extracellular space] + chloride [extracellular space] + L-tyrosine [extracellular space] → sodium(1+) [cytoplasm] + chloride [cytoplasm] + L-tyrosine [cytoplasm]
   Genes: SLC6A18 [HGNC:26441] and CLTRN [HGNC:29437]
   Evidence: PMID 15804236, 18400692, 19472175, 19478081, 24653705
   Note: We show in this study that the product of Slc6a18 called XT2 is a Na+- and Cl dependent neutral amino acid transporter and displays, compared with B0AT1, a lower K0.5 and a different substrate selectivity. Because of its broad transport selectivity for neutral amino acids, we suggest that it be renamed B0AT3. Exclusive to kidney, responsible for re-absorption of neutral amino acids (gly, ala, val, leu, ile, met, ser, cys, asn, gln, phe, tyr, trp, arg, glu).

117. valine transport by B0AT3 (VALB0AT3tc)
   sodium(1+) [extracellular space] + chloride [extracellular space] + L-valine [extracellular space] → sodium(1+) [cytoplasm] + chloride [cytoplasm] + L-valine [cytoplasm]
   Genes: SLC6A18 [HGNC:26441] and CLTRN [HGNC:29437]
   Evidence: PMID 15804236, 18400692, 19472175, 19478081, 24653705
   Note: We show in this study that the product of Slc6a18 called XT2 is a Na+- and Cl dependent neutral amino acid transporter and displays, compared with B0AT1, a lower K0.5 and a different substrate selectivity. Because of its broad transport selectivity for neutral amino acids, we suggest that it be renamed B0AT3. Exclusive to kidney, responsible for re-absorption of neutral amino acids (gly, ala, val, leu, ile, met, ser, cys, asn, gln, phe, tyr, trp, arg, glu).

118. conversion of 2-hydroxy-atorvastatin-acid to its lactone form in hepatocytes (2HATVLAChc)
   2-hydroxy-atorvastatin-acid / ortho-hydroxy-atorvastatin acid + ATP(4-) → 2-hydroxy-atorvastatin-lactone / ortho-hydroxy-atorvastatin lactone + AMP(2-) + diphosphate(3-)  (cytoplasm)
   Evidence: PMID 11038166, 11950779, 14531725, 25345908
   Note: interconversion of lactone and acid forms of atorvastatin.

119. conversion of 2-hydroxy-atorvastatin-lactone to its acid form in hepatocytes (2HATVACIDhc), EC 3.1.1.2
   2-hydroxy-atorvastatin-lactone / ortho-hydroxy-atorvastatin lactone + H2O → 2-hydroxy-atorvastatin-acid / ortho-hydroxy-atorvastatin acid + H+  (cytoplasm)
   Genes: PON3 [HGNC:9206]
   Evidence: PMID 11038166, 11950779, 14531725, 25345908
   Note: interconversion of lactone and acid forms of atorvastatin.

Genes: ALDOA, ALDOB, ALDOC, CA1, CA12, CA14, CA2, CA4, CA6, CA7, CA8, CA9, CA13, SLC36A4, CFTR, SLC38A4, SLC22A7, SLC22A8, SLC22A11, SLCO1A2, SLCO1B1, SLC6A18, CLTRN, SLC5A8, PON3, SLC25A20, CPT2, PAICS